# Valine, leucine and isoleucine biosynthesis - Hydrogenophaga sp. SL48
KEGG pathway hyx00290
Organism: Hydrogenophaga sp. SL48 (Prokaryotes > Bacteria > Betaproteobacteria > Hydrogenophaga)
The steps and any description are KEGG's general ones. This genome's genes are matched to them by orthology.
Only part of this genome's gene assignments is listed here.
Class: Metabolism > Amino acid metabolism

[Reactions]
* Pyruvate => (S)-2-Acetolactate. (S)-2-Acetolactate + CO2 <=> 2 Pyruvate (R00226, EC 2.2.1.6). Catalysed by acetolactate synthase I/III small subunit: ilvN (IM738_07170).
* 2-Oxobutanoate => (S)-2-Aceto-2-hydroxybutanoate. Pyruvate + 2-Oxobutanoate <=> (S)-2-Aceto-2-hydroxybutanoate + CO2 (R08648, EC 2.2.1.6). Catalysed by acetolactate synthase I/III small subunit: ilvN.
* (R)-2-Methylmalate => 2-Methylmaleate. (R)-2-Methylmalate <=> 2-Methylmaleate + H2O (R03896, EC 4.2.1.35). Catalysed by 3-isopropylmalate/(R)-2-methylmalate dehydratase small subunit: leuD (IM738_02570).
* 2-Methylmaleate => D-erythro-3-Methylmalate. 2-Methylmaleate + H2O <=> D-erythro-3-Methylmalate (R03898, EC 4.2.1.35). Catalysed by 3-isopropylmalate/(R)-2-methylmalate dehydratase small subunit: leuD.
* alpha-Isopropylmalate <=> 2-Isopropylmaleate. alpha-Isopropylmalate <=> 2-Isopropylmaleate + H2O (R03968, EC 4.2.1.33). Catalysed by 3-isopropylmalate/(R)-2-methylmalate dehydratase small subunit: leuD.
* (2R,3S)-3-Isopropylmalate <=> 2-Isopropylmaleate. (2R,3S)-3-Isopropylmalate <=> 2-Isopropylmaleate + H2O (R04001, EC 4.2.1.33). Catalysed by 3-isopropylmalate/(R)-2-methylmalate dehydratase small subunit: leuD.

[Modules complete in this genome]
* Isoleucine biosynthesis, threonine => 2-oxobutanoate => isoleucine (M00570)
